Transport[c, e] in an organism or community that the file does not name
Subsystem of tarmodelcandida_based on seq (hongzhonglu/AlphaGEM), a genome-scale metabolic model of an organism or community that the file does not name. It holds 3 reactions and 1 gene.

1. hydrogen sulfide transport
   hydrogen sulfide [cytosol] => hydrogen sulfide [extracellular space]
   Genes: A0A1D8PQZ7
   Note: Sulfur volatiles curation (PR #296)

2. alkanesulfonate transport
   alkanesulfonate [extracellular space] => alkanesulfonate [cytosol]
   Genes: A0A1D8PQZ7
   Note: Sulfur volatiles curation (PR #296)

3. taurocholate transport
   taurocholate [extracellular space] => taurocholate [cytosol]
   Genes: A0A1D8PQZ7
   Note: Sulfur volatiles curation (PR #296)